A KEGG organism pathway
Organism: Serratia sp. SCBI (Prokaryotes > Bacteria > Enterobacteria > Serratia)
The steps and any description are KEGG's general ones. This genome's genes are matched to them by orthology.
Only part of this genome's gene assignments is listed here.

Genes:
  SERRSCBI_12810: exonuclease III [K01142; EC 3.1.11.2]
  SERRSCBI_16055: endonuclease IV [K01151; EC 3.1.21.2]
  SERRSCBI_00300: DNA-3-methyladenine glycosylase I [K01246; EC 3.2.2.20]
  ligA (SERRSCBI_17275): NAD-dependent DNA ligase LigA [K01972; EC 6.5.1.2]
  SERRSCBI_23310: DNA polymerase I [K02335; EC 2.7.7.7]
  SERRSCBI_20155: adenine DNA glycosylase [K03575; EC 3.2.2.31]
  SERRSCBI_18420: uracil-DNA glycosylase [K03648; EC 3.2.2.27]
  SERRSCBI_20545: G/U mismatch-specific DNA glycosylase [K03649; EC 3.2.2.28]
  SERRSCBI_05790: endonuclease VIII [K05522; EC 3.2.2.-, 4.2.99.18]
  SERRSCBI_19440: ssDNA exonuclease RecJ [K07462; EC 3.1.-.-]
  SERRSCBI_23125: formamidopyrimidine/5-formyluracil/5-hydroxymethyluracil DNA glycosylase [K10563; EC 3.2.2.23, 4.2.99.18]
  SERRSCBI_10650: endonuclease III [K10773; EC 3.2.2.-, 4.2.99.18]
  SERRSCBI_17775: AraC family transcriptional regulator [K13529; EC 3.2.2.21]

The pathway described above: Base excision repair - Serratia sp. SCBI
KEGG pathway sers03410
Class: Genetic Information Processing > Replication and repair

Base excision repair (BER) is the predominant DNA damage repair pathway for the processing of small base lesions, derived from oxidation and alkylation damages. BER is normally defined as DNA repair initiated by lesion-specific DNA glycosylases and completed by either of the two sub-pathways: short-patch BER where only one nucleotide is replaced and long-patch BER where 2-13 nucleotides are replaced. Each sub-pathway of BER relies on the formation of protein complexes that assemble at the site of the DNA lesion and facilitate repair in a coordinated fashion. This process of complex formation appears to provide an increase in specificity and efficiency to the BER pathway, thereby facilitating the maintenance of genome integrity by preventing the accumulation of highly toxic repair intermediates.
